One subsystem of Reduced_model_CF_ZeLa_P8_Bio148 (LewisLabUCSD/iCHO3K), a genome-scale metabolic model of an organism or community that the file does not name: 47 reactions and 98 genes.

- galactosyl glucosyl ceramide + udpgalactose -> H+ + udp c9h11n2o12p2 + trihexosyl ceramide in the cytosol. Lactosylceramide 4-alpha-galactosyltransferase, encoded by A4galt.
- h2o + sulfatide galactocerebroside -> H+ + sulfate + d-galactosyl-n-acylsphingosine in the lysosome. Arylsulfatase A, encoded by Arsa.
- h2o + d-galactosyl-n-acylsphingosine -> d-galactose + n-acylsphingosine in the lysosome. Galactocerebrosidase, encoded by Galc.
- h2o + n-acylsphingosine -> rtotal c + sphingosine cytosol in the lysosome. N-acylsphingosine amidohydrolase, encoded by Asah1.
- udpgalactose + d-glucosyl-n-acylsphingosine -> H+ + udp c9h11n2o12p2 + galactosyl glucosyl ceramide in the Golgi apparatus. UDP-GlcNac:Betagal Beta-1, 3-N-Acetylglucosaminyltransferase 3, Golgi Apparatus, encoded by B3gnt3.
- galactosyl glucosyl ceramide + cmp-n-acetylneuraminate -> H+ + cmp c9h12n3o8p + alpha-n-acetylneuraminosyl-(2->3)-beta-d-galactosyl-(1->4)-beta-d-glucosylceramide(1-); gm3 in the Golgi apparatus. Lactosylceramide alpha-2,3-sialyltransferase, Golgi apparatus, encoded by St3gal5.
- cmp-n-acetylneuraminate + alpha-n-acetylneuraminosyl-(2->3)-beta-d-galactosyl-(1->4)-beta-d-glucosylceramide(1-); gm3 -> H+ + cmp c9h12n3o8p + gd3 in the Golgi apparatus. Beta-galactoside alpha-2,3-sialyltransferase, encoded by St8sia1.
- acetyl-coa + gd3 -> CoA + 9-o-acetylated gd3 in the Golgi apparatus. Ganglioside O-acetylation, encoded by Slc33a1.
- h2o + gd1b -> d-galactose + gd2 in the lysosome. Beta-Galactosidase, Lysosomal, encoded by Glb1.
- h2o + gd2 -> n-acetyl-d-galactosamine + gd3 in the lysosome. Hexosaminidase A, Lysosomal, encoded by (Hexa and LOC100756663) or LOC100756951 or LOC100766960.
- acetyl-coa + gd3 -> CoA + 9-o-acetylated gd3 in the cytosol. Ganglioside O-acetylation, encoded by Slc33a1.
- h2o + digalactosylceramide -> d-galactose + d-galactosyl-n-acylsphingosine in the lysosome. galactosidase, alpha, encoded by Gla.
- d-glucosyl-n-acylsphingosine + udpgalactose -> H+ + udp c9h11n2o12p2 + galactosyl glucosyl ceramide in the endoplasmic reticulum. HMR 0765, encoded by Glt8d1 or B4galt7 or Pigv or Pigb or Pomgnt1 or B4galt1 or Uggt2 or Galntl5 or Galnt7 or B4galt2 or A4gnt or B4galt6 or Glt8d2 or B4galt4 or LOC100760777 or Stt3a or Uggt1 or B4galnt3 or Pigm or Ogt or Gbgt1 or B3gnt7 or B4galt5 or B4galt3 or B3galt2 or B3galnt2 or Poglut1 or Stt3b or B4galnt2 or Mgat5b or B3gnt2 or B3galt1 or Fut9 or Fut10 or B3gntl1 or B3gnt4 or B3gnt5 or B3gnt8 or B3gnt3 or Fut7 or B3galt5 or B3glct or Fut4 or Fut11 or B3gnt6 or LOC100761532 or Mgat4d or B3gnt9 or Alg1.
- h2o + alpha-n-acetylneuraminosyl-(2->3)-beta-d-galactosyl-(1->4)-beta-d-glucosylceramide(1-); gm3 -> n-acetylneuraminate + galactosyl glucosyl ceramide in the lysosome. Sialidase, Lysosomal (Neu1), encoded by Glb1 and Neu1 and Ctsa and Galns.
- h2o + galactosyl glucosyl ceramide -> d-galactose + d-glucosyl-n-acylsphingosine in the lysosome. Beta-galactosidase, encoded by (Galns and Glb1 and Ctsa) or (Glb1 and Ctsa).
- h2o + d-glucosyl-n-acylsphingosine -> d-glucose + n-acylsphingosine in the lysosome. Glucosylceramidase, encoded by Gba1.
- h2o + n-acetylneuraminosyl-d-galactosyl-n-acetyl-d-galactosaminyl-(n-acetylneuraminosyl)-d-galactosyl-d-glucosylceramide dianion -> n-acetylneuraminate + ganglioside gm1 in the cytosol. Sialidase, Cytosol (Neu2), encoded by Neu2.
- h2o + ganglioside gm1 -> n-acetylneuraminate + gibberellin a1(1-) in the cytosol. Sialidase, Cytosol (Neu2), encoded by Neu2.
- h2o + gt1b -> n-acetylneuraminate + gd1b in the cytosol. Sialidase, Cytosol (Neu2), encoded by Neu2.
- h2o + gd1b -> n-acetylneuraminate + ganglioside gm1 in the cytosol. Sialidase, Cytosol (Neu2), encoded by Neu2.
- h2o + n-acetyl-beta-d-galactosaminyl-(1->4)-[alpha-n-acetylneuraminosyl-(2->3)]-beta-d-galactosyl-beta-d-glucosyl-(1<->1)-ceramide anion -> n-acetylneuraminate + gibberellin a2 in the cytosol. Sialidase, Cytosol (Neu2), encoded by Neu2.
- h2o + gq1b -> n-acetylneuraminate + gt1b in the extracellular space. Sialidase, Plasma Membrane (Neu3), encoded by Neu3.
- h2o + gt1b -> n-acetylneuraminate + gd1b in the extracellular space. Sialidase, Plasma Membrane (Neu3), encoded by Neu3.
- h2o + gd1b -> ganglioside gm1 + n-acetylneuraminate in the extracellular space. Sialidase, Plasma Membrane (Neu3), encoded by Neu3.
- h2o + n-acetylneuraminosyl-d-galactosyl-n-acetyl-d-galactosaminyl-(n-acetylneuraminosyl)-d-galactosyl-d-glucosylceramide dianion -> n-acetylneuraminate + ganglioside gm1 in the nucleus. Sialidase, Nucleus (Neu3 Or Neu1), encoded by Neu3 or Neu1.
- h2o + sphinganine 1 phosphate c18h39no5p -> phosphate + sphinganine c18h40no2 in the endoplasmic reticulum. sphingoid base-phosphate phosphatase (sphinganine 1-phosphatase), endoplasmic reticulum (EC 3.1.3, 3.1.3.-, 3.1.3.4), encoded by Sgpp1 or Sgpp2.
- h2o + sphingosine 1-phosphate -> phosphate + sphingosine cytosol in the endoplasmic reticulum. sphingoid base-phosphate phosphatase (sphinganine 1-phosphatase), endoplasmic reticulum (EC 3.1.3.4), encoded by Sgpp1 or Sgpp2.
- H+ + l-serine + palmitoyl-coa (n-c16:0coa) -> co2 + CoA + 3 dehydrosphinganine c18h38no2 in the cytosol. serine C-palmitoyltransferase (EC 2.3.1.50), encoded by (Sptlc1 and Sptlc2) or (Sptlc1 and Sptlc3).
- H+ + NADPH + 3 dehydrosphinganine c18h38no2 -> NADP+ + sphinganine c18h40no2 in the cytosol. 3-Dehydrosphinganine reductase (EC 1.1.1.102), encoded by Kdsr.
- sphinganine c18h40no2 + rtotal2coa c -> H+ + CoA + dihydroceramide in the cytosol. Sphingosine N-Acyltransferase, encoded by Cers4 or Cers5 or Cers2 or Cers3 or Cers6 or Cers1.
- H+ + o2 + NADPH + dihydroceramide -> h2o + NADP+ + phytoceramide-pool in the cytosol. HMR_0715, encoded by Degs2.
- H+ + h2o + phytoceramide-pool -> r total 2 position + phytosphingosine in the cytosol. Phytoceramide Amidohydrolase, encoded by Acer3 or Asah1 or Acer1 or Acer2 or Asah2.
- H+ + h2o + dihydroceramide <-> sphinganine c18h40no2 + r total 2 position in the cytosol. Ceramidase, encoded by Acer3 or Asah1 or Acer1 or Acer2 or Asah2.
- atp c10h12n5o13p3 + sphinganine c18h40no2 -> H+ + adp c10h12n5o10p2 + sphinganine 1 phosphate c18h39no5p in the cytosol. sphingolipid long chain base kinase (sphinganine) (EC 2.7.1.91), encoded by Sphk2 or Sphk1.
- h2o + sphinganine 1 phosphate c18h39no5p -> phosphate + sphinganine c18h40no2 in the cytosol. 3-sn-phosphatidate phosphohydrolase Sphingolipid metabolism EC:3.1.3.4, encoded by Sgpp1 or Sgpp2.
- atp c10h12n5o13p3 + phytosphingosine -> H+ + adp c10h12n5o10p2 + phytosphingosine-1-phosphate in the cytosol. Sphingosine Kinase 1, encoded by Sphk1.
- H+ + NADH + o2 + dihydroceramide -> 2 h2o + NAD+ + n-acylsphingosine in the cytosol. RE2675, encoded by Degs1.
- atp c10h12n5o13p3 + n-acylsphingosine -> H+ + adp c10h12n5o10p2 + ceramide 1-phosphate(2-) in the cytosol. Ceramide kinase, encoded by Cerk.
- H+ + CoA + n-acylsphingosine -> sphingosine cytosol + rtotal2coa c in the cytosol. Sphingosine N-Acyltransferase, encoded by Cers4 or Cers5 or Cers2 or Cers3 or Cers6 or Cers1.
- atp c10h12n5o13p3 + sphingosine cytosol -> H+ + adp c10h12n5o10p2 + sphingosine 1-phosphate in the cytosol. sphingosine kinase 2 (EC 2.7.1.91), encoded by Sphk2 or Sphk1.
- sphingosine 1-phosphate -> ethanolamine phosphate c2h7no4p + hexadecenal in the cytosol. sphinganine-1-phosphate palmitaldehyde-lyase, encoded by Sgpl1.
- H+ + NADPH + hexadecenal -> NADP+ + hexadecanal c16h32o in the cytosol. hexadecanal:NADP+ delta2-oxidoreductase, no gene assigned.
- phosphatidylcholine + n-acylsphingosine -> Diacylglycerol + sphingomyelin betaine in the cytosol. Sphingomyelin synthase (cho), encoded by Sgms1 or Sgms2.
- h2o + sphingomyelin betaine -> H+ + n-acylsphingosine + choline phosphate c5h13no4p in the cytosol. Sphingomyelin Phosphodiesterase, encoded by Smpd3 or Smpd2 or Smpd4 or Smpd1 or Enpp7.
- udpglucose + n-acylsphingosine -> H+ + udp c9h11n2o12p2 + d-glucosyl-n-acylsphingosine in the cytosol. Ceramide Glucosyltransferase (EC 2.4.1.80), encoded by Ugcg.
- h2o + sphingosine 1-phosphate -> H+ + hexadecanoate (n-c16:0) + ethanolamine phosphate c2h7no4p in the endoplasmic reticulum. Sphingosine-1-phosphate lyase, encoded by Sgpl1.
- h2o + sphingomyelin betaine -> H+ + choline phosphate c5h13no4p + n-acylsphingosine in the lysosome. sphingomyelin phosphodiesterase 3, neutral membrane (neutral sphingomyelinase II), encoded by Smpd1.

Genes: Sgpl1, Kdsr, A4galt, Arsa, Asah1, B3gnt3, Glb1, Cerk, Galc, Slc33a1, Gba1, Gla, Galns, Ctsa, Hexa, LOC100756663, LOC100756951, LOC100766960, Degs2, Acer3, Acer1, Acer2, Asah2, Cers4, Cers5, Cers2, Cers3, Cers6, Cers1, Glt8d1, B4galt7, Pigv, Pigb, Pomgnt1, B4galt1, Uggt2, Galntl5, Galnt7, B4galt2, A4gnt, B4galt6, Glt8d2, B4galt4, LOC100760777, Stt3a, Uggt1, B4galnt3, Pigm, Ogt, Gbgt1, B3gnt7, B4galt5, B4galt3, B3galt2, B3galnt2, Poglut1, Stt3b, B4galnt2, Mgat5b, B3gnt2, B3galt1, Fut9, Fut10, B3gntl1, B3gnt4, B3gnt5, B3gnt8, Fut7, B3galt5, B3glct, Fut4, Fut11, B3gnt6, LOC100761532, Mgat4d, B3gnt9, Alg1, Neu1, Neu2, Neu3, Sgpp1, Sgpp2, Degs1, Sptlc1, Sptlc2, Sptlc3, St3gal5, Sphk2, Sphk1, Smpd1, Smpd3, Smpd2, Smpd4, Enpp7, Sgms1, Sgms2, St8sia1, Ugcg

Subsystem: SPHINGOLIPID METABOLISM